Organism: Homo sapiens
Category: Metabolic

Description
A triglyceride (TG, triacylglycerol, TAG, or triacylglyceride) is an ester derived from glycerol and three fatty acids. Triglycerides are the main constituents of body fat in humans and other animals, as well as vegetable fat. They are also present in the blood to enable the bidirectional transference of adipose fat and blood glucose from the liver, and are a major component of human skin oils. (Wikipedia) De novo biosynthesis of triglycerides is also known as the phosphatidic acid pathway, and it is mainly associated with the liver and adipose tissue. All membrane-localized enzymes are coloured dark green in the image. First, dihydroxyacetone phosphate (or glycerone phosphate) from glycolysis is used by the cytosolic enzyme glycerol-3-phosphate dehydrogenase [NAD(+)] to synthesize sn-glycerol 3-phosphate. Second, the mitochondrial outer membrane enzyme glycerol-3-phosphate acyltransferase esterifies an acyl-group to the sn-1 position of sn-glycerol 3-phosphate to form 1-acyl-sn-glycerol 3-phosphate (lysophosphatidic acid or LPA). The next three steps are localized to the endoplasmic reticulum membrane. The enzyme 1-acyl-sn-glycerol-3-phosphate acyltransferase converts LPA into phosphatidic acid (1,2-diacyl-sn-glycerol 3-phosphate) by esterifying an acyl-group to the sn-2 position of the glycerol backbone. Next, magnesium-dependent phosphatidate phosphatase catalyzes the conversion of phosphatidic acid into diacylglycerol. Last, the enzyme diacylglycerol O-acyltransferase synthesizes triacylglycerol from diacylglycerol and a fatty acyl-CoA.

Steps
1. NADH + Dihydroxyacetone phosphate + Hydrogen Ion => NAD + Glycerol 3-phosphate; enzyme: Glycerol-3-phosphate dehydrogenase [NAD(+)], cytoplasmic (GPD1)
2. Stearoyl-CoA + Glycerol 3-phosphate => Coenzyme A + LPA(18:0/0:0); enzyme: Glycerol-3-phosphate acyltransferase 1, mitochondrial (GPAM)
3. LPA(18:0/0:0) + Docosanoyl-CoA => Coenzyme A + PA(18:0/22:0); enzyme: 1-acyl-sn-glycerol-3-phosphate acyltransferase alpha (AGPAT1)
4. Water + PA(18:0/22:0) => DG(18:0/22:0/0:0) + Phosphate; enzyme: Phosphatidate phosphatase LPIN1 (LPIN1)
5. DG(18:0/22:0/0:0) + Docosadienoyl-CoA => TG(18:0/22:0/22:2(13Z,16Z)) + Coenzyme A; enzyme: Diacylglycerol O-acyltransferase 1 (DGAT1)

Linked pathways
Glycolysis via Dihydroxyacetone phosphate

Proteins
Glycerol-3-phosphate acyltransferase 1, mitochondrial (GPAM, Q9HCL2); Glycerol-3-phosphate dehydrogenase [NAD(+)], cytoplasmic (GPD1, P21695); 1-acyl-sn-glycerol-3-phosphate acyltransferase alpha (AGPAT1, Q99943); Diacylglycerol O-acyltransferase 1 (DGAT1, O75907); Phosphatidate phosphatase LPIN1 (LPIN1, Q14693)

Metabolites
Coenzyme A; DG(18:0/22:0/0:0); Dihydroxyacetone phosphate; Docosadienoyl-CoA; Docosanoyl-CoA; Glycerol 3-phosphate; Hydrogen Ion; LPA(18:0/0:0); NAD; NADH; PA(18:0/22:0); Phosphate; Stearoyl-CoA; TG(18:0/22:0/22:2(13Z,16Z)); Water

References
PMID 18238778, PMID 21873652, PMID 16214399, PMID 8944226, PMID 24549054, PMID 7772607, PMID 14702039, PMID 17974005

Pathway: De Novo Triacylglycerol Biosynthesis TG(18:0/22:0/22:2(13Z,16Z)) (SMP0018362, PW019237)